One carbon pool by folate in Bacteroides fragilis (strain YCH46)
Subsystem of Path2Models BMID000000141159, a genome-scale metabolic model of Bacteroides fragilis (strain YCH46). It holds 27 reactions and 15 genes.
The model assigns no subsystems; reactions are grouped by the KEGG pathway of their KEGG reaction, so a group may be only a fragment of its pathway. Arrows are two-way because the pipeline did not curate directions.

1. 5,10-Methylenetetrahydrofolate:dUMP C-methyltransferase, EC 2.1.1.45
   (6R)-5,10-methylenetetrahydrofolate + dUMP ⇌ dTMP + dihydrofolate(2-)  (intracellular)
   Genes: BF3734

2. 5,6,7,8-tetrahydrofolate:NAD+ oxidoreductase, EC 1.5.1.3
   H(+) + NADH(2-) + dihydrofolate(2-) ⇌ (6S)-5,6,7,8-tetrahydrofolate + NAD(+)  (intracellular)
   Genes: BF3735

3. dihydrofolate:NAD+ oxidoreductase, EC 1.5.1.3
   H(+) + NADH(2-) + folate ⇌ dihydrofolate(2-) + NAD(+)  (intracellular)
   Genes: BF3735

4. 5,6,7,8-tetrahydrofolate:NADP+ oxidoreductase, EC 1.5.1.3
   H(+) + dihydrofolate(2-) + NADPH ⇌ NADP(+) + (6S)-5,6,7,8-tetrahydrofolate  (intracellular)
   Genes: BF3735

5. dihydrofolate:NADP+ oxidoreductase, EC 1.5.1.3
   H(+) + NADPH + folate ⇌ dihydrofolate(2-) + NADP(+)  (intracellular)
   Genes: BF3735

6. 5-methyltetrahydrofolate:NADP+ oxidoreductase, EC 1.5.1.20, 1.7.99.5
   H(+) + (6R)-5,10-methylenetetrahydrofolate + NADPH ⇌ 5-methyltetrahydrofolate(2-) + NADP(+)  (intracellular)
   Genes: BF4092

7. 5-Methyltetrahydrofolate:L-homocysteine S-methyltransferase, EC 2.1.1.13, 2.1.1.14
   L-methionine zwitterion + (6S)-5,6,7,8-tetrahydrofolate ⇌ homocysteine zwitterion + 5-methyltetrahydrofolate(2-)  (intracellular)
   Genes: BF3199

8. 5-methyltetrahydrofolate:NAD+ oxidoreductase, EC 1.5.1.20
   H(+) + NADH(2-) + (6R)-5,10-methylenetetrahydrofolate ⇌ 5-methyltetrahydrofolate(2-) + NAD(+)  (intracellular)
   Genes: BF4092

9. 5-methyltetrahydrofolate:ferredoxin oxidoreductase, EC 1.5.7.1
   2 H(+) + 2 reduced ferredoxin + (6R)-5,10-methylenetetrahydrofolate ⇌ 2 oxidized ferredoxin + 5-methyltetrahydrofolate(2-)  (intracellular)
   Genes: BF4092

10. 5,6,7,8-tetrahydrofolate:NAD+ oxidoreductase, EC 1.5.1.3
   2 H(+) + 2 NADH(2-) + folate ⇌ (6S)-5,6,7,8-tetrahydrofolate + 2 NAD(+)  (intracellular)
   Genes: BF3735

11. 5,10-methylenetetrahydrofolate:NAD+ oxidoreductase, EC 1.5.1.15, 1.5.1.5
   (6R)-5,10-methylenetetrahydrofolate + NAD(+) ⇌ NADH(2-) + (6R)-5,10-methenyltetrahydrofolate  (intracellular)
   Genes: BF3219

12. R04326, EC 2.1.2.2
   H2O + N(1)-(5-phospho-D-ribosyl)glycinamide(1-) + (6R)-5,10-methenyltetrahydrofolate ⇌ 2 H(+) + N(2)-formyl-N(1)-(5-phospho-D-ribosyl)glycinamide(2-) + (6S)-5,6,7,8-tetrahydrofolate  (intracellular)
   Genes: BF0221 or BF2170

13. 10-Formyltetrahydrofolate:5'-phosphoribosylglycinamide formyltransferase, EC 2.1.2.2
   H(+) + N(2)-formyl-N(1)-(5-phospho-D-ribosyl)glycinamide(2-) + (6S)-5,6,7,8-tetrahydrofolate ⇌ 10-formyltetrahydrofolate(2-) + N(1)-(5-phospho-D-ribosyl)glycinamide(1-)  (intracellular)
   Genes: BF0221 or BF2170 or BF2202 or BF2666 or BF4101

14. 10-Formyltetrahydrofolate:5'-phosphoribosyl-5-amino-4-imidazolecarboxamide formyltransferase, EC 2.1.2.3
   10-formyltetrahydrofolate(2-) + 5-amino-1-(5-phospho-D-ribosyl)imidazole-4-carboxamide(2-) ⇌ 5-formamido-1-(5-phospho-D-ribosyl)imidazole-4-carboxamide(2-) + (6S)-5,6,7,8-tetrahydrofolate  (intracellular)
   Genes: BF2666 or BF4101 or BF0221 or BF2170 or BF2202

15. 5,10-Methylenetetrahydrofolate:glycine hydroxymethyltransferase, EC 2.1.2.1
   (6R)-5,10-methylenetetrahydrofolate + H2O + glycine ⇌ L-serine + (6S)-5,6,7,8-tetrahydrofolate  (intracellular)
   Genes: BF2204 or BF1303

16. S-aminomethyldihydrolipoylprotein:(6S)-tetrahydrofolate aminomethyltransferase (ammonia-forming), EC 2.1.2.10
   NH4(+) + dihydrolipoylprotein + (6R)-5,10-methylenetetrahydrofolate ⇌ (6S)-5,6,7,8-tetrahydrofolate + S(8)-aminomethyldihydrolipoylprotein  (intracellular)
   Genes: BF1303 or BF2204

17. 5-Formiminotetrahydrofolate:L-glutamate N-formiminotransferase, EC 2.1.2.5, 4.3.1.4
   L-glutamate + 5-formimidoyltetrahydrofolate(2-) ⇌ N-formimidoyl-L-glutamate(1-) + (6S)-5,6,7,8-tetrahydrofolate  (intracellular)
   Genes: BF4147

18. 5-Formyltetrahydrofolate:L-glutamate N-formiminotransferase, EC 2.1.2.5
   H(+) + N-formyl-L-glutamate(2-) + (6S)-5,6,7,8-tetrahydrofolate ⇌ L-glutamate + 5-Formyltetrahydrofolate  (intracellular)
   Genes: BF4147

19. 5-Formyltetrahydrofolate cyclo-ligase (ADP-forming), EC 6.3.3.2
   H(+) + ATP + 5-Formyltetrahydrofolate ⇌ H(+) + (6R)-5,10-methenyltetrahydrofolate + ADP + phosphate  (intracellular)
   Genes: BF0962

20. 5,10-Methenyltetrahydrofolate 5-hydrolase (decyclizing), EC 3.5.4.9, 6.3.4.3
   H2O + (6R)-5,10-methenyltetrahydrofolate ⇌ H(+) + 10-formyltetrahydrofolate(2-)  (intracellular)
   Genes: BF3219

21. 10-Formyltetrahydrofolate:L-methionyl-tRNA N-formyltransferase, EC 2.1.2.9
   (6S)-5,6,7,8-tetrahydrofolate + N-formylmethionyl-tRNA(fMet) ⇌ 10-formyltetrahydrofolate(2-) + Met-tRNA(Met)  (intracellular)
   Genes: BF3903

22. Formate:tetrahydrofolate ligase (ADP-forming), EC 3.5.4.9, 6.3.4.3
   ATP + formate + (6S)-5,6,7,8-tetrahydrofolate ⇌ 10-formyltetrahydrofolate(2-) + ADP + phosphate  (intracellular)
   Genes: BF2202 or BF0221 or BF2170 or BF2666 or BF4101

23. 5,10-methylenetetrahydrofolate:NADP+ oxidoreductase, EC 1.5.1.5
   (6R)-5,10-methylenetetrahydrofolate + NADP(+) ⇌ (6R)-5,10-methenyltetrahydrofolate + NADPH  (intracellular)
   Genes: BF3219

24. S-Aminomethyldihydrolipoylprotein:(6S)-tetrahydrofolate aminomethyltransferase (ammonia-forming), EC 2.1.2.10
   H2O + (6R)-5,10-methenyltetrahydrofolate ⇌ H(+) + 5-Formyltetrahydrofolate  (intracellular)
   Genes: BF1303

25. 5,6,7,8-tetrahydrofolate:NADP+ oxidoreductase, EC 1.5.1.3
   2 H(+) + 2 NADPH + folate ⇌ 2 NADP(+) + (6S)-5,6,7,8-tetrahydrofolate  (intracellular)
   Genes: BF3735

26. 5-Formiminotetrahydrofolate:glycine N-formiminotransferase, EC 2.1.2.4
   glycine + 5-formimidoyltetrahydrofolate(2-) ⇌ N-formimidoylglycine zwitterion + (6S)-5,6,7,8-tetrahydrofolate  (intracellular)
   Genes: BF4147

27. 5,10-Methylenetetrahydrofolate:D-alanine 2-hydroxymethyltransferase, EC 2.1.2.7
   D-alanine zwitterion + (6R)-5,10-methylenetetrahydrofolate + H2O ⇌ 2-methylserine zwitterion + (6S)-5,6,7,8-tetrahydrofolate  (intracellular)
   Genes: BF1303 or BF2204